Cardiolipin Biosynthesis CL(18:1(9Z)/20:4(5Z,8Z,11Z,14Z)/18:2(9Z,12Z)/18:1(11Z)) (SMP0079332, PW080348)

Organism: Bos taurus
Category: Metabolic

Description:
Cardiolipin (CL) is an important component of the inner mitochondrial membrane where it constitutes about 20% of the total lipid composition. It is essential for the optimal function of numerous enzymes that are involved in mitochondrial energy metabolism. (Wikipedia) Cardiolipin biosynthesis occurs mainly in the mitochondria, but there also exists an alternative synthesis route for CDP-diacylglycerol that takes place in the endoplasmic reticulum. This second route may supplement this pathway. All membrane-localized enzymes are coloured dark green in the image. First, dihydroxyacetone phosphate (or glycerone phosphate) from glycolysis is used by the cytosolic enzyme glycerol-3-phosphate dehydrogenase [NAD(+)] to synthesize sn-glycerol 3-phosphate. Second, the mitochondrial outer membrane enzyme glycerol-3-phosphate acyltransferase esterifies an acyl-group to the sn-1 position of sn-glycerol 3-phosphate to form 1-acyl-sn-glycerol 3-phosphate (lysophosphatidic acid or LPA). Third, the enzyme 1-acyl-sn-glycerol-3-phosphate acyltransferase converts LPA into phosphatidic acid (PA or 1,2-diacyl-sn-glycerol 3-phosphate) by esterifying an acyl-group to the sn-2 position of the glycerol backbone. PA is then transferred to the inner mitochondrial membrane to continue cardiolipin synthesis. Fourth, magnesium-dependent phosphatidate cytidylyltransferase catalyzes the conversion of PA into CDP-diacylglycerol. Fifth, CDP-diacylglycerol--glycerol-3-phosphate 3-phosphatidyltransferase synthesizes phosphatidylglycerophosphate (PGP). Sixth, phosphatidylglycerophosphatase and protein-tyrosine phosphatase dephosphorylates PGP to form phosphatidylglycerol (PG). Last, cardiolipin synthase catalyzes the synthesis of cardiolipin by transferring a phosphatidyl group from a second CDP-diacylglycerol to PG. It requires a divalent metal cation cofactor.

Steps:
1. NADH + Dihydroxyacetone phosphate + Hydrogen Ion => NAD + Glycerol 3-phosphate; catalyst: Glycerol-3-phosphate dehydrogenase [NAD(+)], cytoplasmic (GPD1)
2. Oleoyl-CoA + Glycerol 3-phosphate => Coenzyme A + LPA(18:1(9Z)/0:0); catalyst: Dihydroxyacetone phosphate acyltransferase (GNPAT)
3. LPA(18:1(9Z)/0:0) + Arachidonyl-CoA => PA(18:1(9Z)/20:4(5Z,8Z,11Z,14Z)) + Coenzyme A; catalyst: 1-acyl-sn-glycerol-3-phosphate acyltransferase delta (AGPAT4)
4. Transport: PA(18:1(9Z)/20:4(5Z,8Z,11Z,14Z)) [Mitochondrial Outer Membrane] => PA(18:1(9Z)/20:4(5Z,8Z,11Z,14Z)) [Mitochondrial Inner Membrane]
5. PA(18:1(9Z)/20:4(5Z,8Z,11Z,14Z)) + Cytidine triphosphate => CDP-DG(18:1(9Z)/20:4(5Z,8Z,11Z,14Z)) + Pyrophosphate; catalyst: Phosphatidate cytidylyltransferase 2 (CDS2); EC 2.7.7.41
6. CDP-DG(18:1(9Z)/20:4(5Z,8Z,11Z,14Z)) + Glycerol 3-phosphate => Cytidine monophosphate + PGP(18:1(9Z)/20:4(5Z,8Z,11Z,14Z)); catalyst: CDP-diacylglycerol--glycerol-3-phosphate 3-phosphatidyltransferase, mitochondrial (PGS1); EC 2.7.8.5
7. Water + PGP(18:1(9Z)/20:4(5Z,8Z,11Z,14Z)) => Phosphate + PG(18:1(9Z)/20:4(5Z,8Z,11Z,14Z)); catalyst: Protein tyrosine phosphatase, mitochondrial 1 (PTPMT1)
8. CDP-DG(18:2(9Z,12Z)/18:1(11Z)) + PG(18:1(9Z)/20:4(5Z,8Z,11Z,14Z)) => Cytidine monophosphate + CL(18:1(9Z)/20:4(5Z,8Z,11Z,14Z)/18:2(9Z,12Z)/18:1(11Z)); catalyst: CRLS1 protein (CRLS1)

Linked pathways:
Glycolysis via Dihydroxyacetone phosphate

Proteins:
Glycerol-3-phosphate dehydrogenase [NAD(+)], cytoplasmic (GPD1, Q5EA88); Phosphatidate cytidylyltransferase 2 (CDS2, A0JNC1); Dihydroxyacetone phosphate acyltransferase (GNPAT, A4IF87); CDP-diacylglycerol--glycerol-3-phosphate 3-phosphatidyltransferase, mitochondrial (PGS1, Q2KJ28); CRLS1 protein (CRLS1, A5PJS7); Protein tyrosine phosphatase, mitochondrial 1 (PTPMT1, Q2NKZ7); 1-acyl-sn-glycerol-3-phosphate acyltransferase delta (AGPAT4, Q5E9R2)

Metabolites:
Arachidonyl-CoA; CDP-DG(18:1(9Z)/20:4(5Z,8Z,11Z,14Z)); CDP-DG(18:2(9Z,12Z)/18:1(11Z)); CL(18:1(9Z)/20:4(5Z,8Z,11Z,14Z)/18:2(9Z,12Z)/18:1(11Z)); Coenzyme A; Cytidine monophosphate; Cytidine triphosphate; Dihydroxyacetone phosphate; Glycerol 3-phosphate; Hydrogen Ion; LPA(18:1(9Z)/0:0); NAD; NADH; Oleoyl-CoA; PA(18:1(9Z)/20:4(5Z,8Z,11Z,14Z)); PG(18:1(9Z)/20:4(5Z,8Z,11Z,14Z)); PGP(18:1(9Z)/20:4(5Z,8Z,11Z,14Z)); Phosphate; Pyrophosphate; Water